Fructose and mannose metabolism in Chlamydia trachomatis L3/404/LN
Subsystem of Path2Models BMID000000142639, a genome-scale metabolic model of Chlamydia trachomatis L3/404/LN. It holds 6 reactions and 7 genes.
The model assigns no subsystems; reactions are grouped by the KEGG pathway of their KEGG reaction, so a group may be only a fragment of its pathway. Arrows are two-way because the pipeline did not curate directions.

1. ATP:D-fructose-6-phosphate 1-phosphotransferase, EC 2.7.1.11
   H(+) + D-fructofuranose 1,6-bisphosphate(4-) + ADP <=> ATP + beta-D-fructofuranose 6-phosphate(2-)  (intracellular)
   Genes: L3404_00206

2. diphosphate:D-fructose-6-phosphate 1-phosphotransferase, EC 2.7.1.90
   H(+) + D-fructofuranose 1,6-bisphosphate(4-) + phosphate <=> diphosphate(3-) + beta-D-fructofuranose 6-phosphate(2-)  (intracellular)
   Genes: L3404_00208 or L3404_00206 or MetaCyc_GJU4_214_MONOMER or MetaCyc_GJU4_216_MONOMER

3. D-Fructose-1,6-bisphosphate 1-phosphohydrolase, EC 3.1.3.11
   H2O + D-fructofuranose 1,6-bisphosphate(4-) <=> beta-D-fructofuranose 6-phosphate(2-) + phosphate  (intracellular)
   Genes: L3404_00206

4. D-fructose-1,6-bisphosphate D-glyceraldehyde-3-phosphate-lyase (glycerone-phosphate-forming), EC 4.1.2.13
   D-fructofuranose 1,6-bisphosphate(4-) <=> D-glyceraldehyde 3-phosphate + glycerone phosphate  (intracellular)
   Genes: MetaCyc_GJU4_226_MONOMER

5. D-glyceraldehyde-3-phosphate aldose-ketose-isomerase, EC 5.3.1.1
   glycerone phosphate <=> D-glyceraldehyde 3-phosphate  (intracellular)
   Genes: L3404_00338 or MetaCyc_GJU4_346_MONOMER

6. D-Fructose 1-phosphate D-glyceraldehyde-3-phosphate-lyase, EC 4.1.2.13
   D-glyceraldehyde + glycerone phosphate <=> D-fructofuranose 1-phosphate(2-)  (intracellular)
   Genes: MetaCyc_GJU4_226_MONOMER